1689.18 (emmamglass/Bacterial_Pathogens_GENRE_Database): Histidine metabolism
Organism: Bifidobacterium dentium
10 reactions and 10 genes.
The model file names no subsystems; reactions are grouped by the subsystem or pathway that their identifiers have in BiGG, VMH, KEGG or MetaCyc, so a group may be only a fragment of its pathway.
Gene identifiers with a prefix, such as bdn:BBDE_1504, appear to be sequence matches in KEGG and can belong to other species.

reaction | equation | compartment | EC | gene rule | PMID
Histidinol dehydrogenase | L-Histidinol + NAD <=> NADH + H+ + L-Histidinal | cytosol | 1.1.1.23 | bdn:BBDE_1504 | -
Histidinal dehydrogenase | L-Histidinal + H2O + NAD <=> NADH + 2 H+ + L-Histidine | cytosol | 1.1.1.23 | bdn:BBDE_1504 | -
4-imidazolone-5-propanoate amidohydrolase | 4-Imidazolone-5-propanoate + H2O => N-Formimino-L-glutamate | cytosol | 3.5.2.7 | bana:BARAN1_0593 | -
Phosphoribosyladenosine Triphosphate:Pyrophosphate Phosphoribosyltransferase | ATP + PRPP => Phosphoribosyl-ATP + PPi + H+ | cytosol | 2.4.2.17 | bdn:BBDE_1133 | -
Phosphoribosyl-Atp Pyrophosphatase | H2O + Phosphoribosyl-ATP => Phosphoribosyl-AMP + PPi + 2 H+ | cytosol | 3.6.1.31 | bde:BDP_1188 | -
1-(5-phospho-D-ribosyl)-AMP 1,6-hydrolase | H2O + Phosphoribosyl-AMP <=> phosphoribosylformiminoaicar-phosphate | cytosol | 3.5.4.19 | bde:BDP_1194 | -
1-(5-Phosphoribosyl)-5-[(5-Phosphoribosylamino)Methylideneamino]Imidazole-4-Carboxamide Ketol-Isomerase | phosphoribosylformiminoaicar-phosphate <=> phosphoribulosylformimino-AICAR-phosphate | cytosol | 5.3.1.16 | mta:Moth_2032 | -
GLUTAMIDOTRANS-RXN | L-Glutamine + phosphoribulosylformimino-AICAR-phosphate => L-Glutamate + H+ + D-erythro-imidazol-glycerol-phosphate + AICAR | cytosol | 2.4.2.-, 4.1.3.-, 4.3.2.10 | bde:BDP_1579 or bdn:BBDE_1141 | -
5-Amino-2-oxopentanoate:2-oxoglutarate aminotransferase | imidazole acetol-phosphate + L-Glutamate <=> L-histidinol-phosphate + 2-Oxoglutarate | cytosol | 2.6.1.9 | bde:BDP_1582 | -
D-erythro-1-(Imidazol-4-yl)glycerol 3-phosphate hydro-lyase | D-erythro-imidazol-glycerol-phosphate => H2O + imidazole acetol-phosphate | cytosol | 4.2.1.19 | bde:BDP_1581 | -